One subsystem of 1055527.3 (emmamglass/PATHGENN), a genome-scale metabolic model of Helicobacter pylori ELS37: 4 reactions and 3 genes.
The model file names no subsystems; reactions are grouped by the subsystem or pathway that their identifiers have in BiGG, VMH, KEGG or MetaCyc, so a group may be only a fragment of its pathway.
The model names genes by KEGG entries, such as deo:CAY53_10930. These are probably homologs, not this organism's own genes.

1. UDP glucuronic epimerase, EC 5.1.3.6
   UDPglucuronate ⇌ UDPgalacturonate  (cytosol)
   Genes: deo:CAY53_10930

2. beta-D-Glucose 1-phosphate 1,6-phosphomutase, EC 5.4.2.6
   beta-D-Glucose 1-phosphate ⇌ beta-D-Glucose 6-phosphate  (cytosol)
   Genes: dds:Ddes_2045

3. Maltose-6'-phosphate 6-phosphoglucohydrolase, EC 3.2.1.122
   maltose-6-phosphate + H2O ⇌ ALPHA-D-GLUCOSE + 6-O-phosphonato-alpha-D-glucopyranose  (cytosol)
   Genes: elp:P12B_c3817

4. Alpha,Alpha-Trehalose-6-Phosphate Phosphoglucohydrolase, EC 3.2.1.122
   Trehalose 6-phosphate + H2O ⇌ ALPHA-D-GLUCOSE + 6-O-phosphonato-alpha-D-glucopyranose  (cytosol)
   Genes: elp:P12B_c3817

Genes: deo:CAY53_10930, dds:Ddes_2045, elp:P12B_c3817

Subsystem: Starch and sucrose metabolism